glycogen degradation II in an organism or community that the file does not name
Subsystem of GCA_030296915.1 (dienerlab/2026_strain_course), a genome-scale metabolic model of an organism or community that the file does not name. It holds 57 reactions and 6 genes.

1. ATP:D-fructose 6-phosphotransferase (rxn00547_c0), EC 2.7.1.1, 2.7.1.2
   ATP + D-Fructose => H+ + ADP + D-fructose-6-phosphate  (cytosol)
   Genes: AP028031_1_239

2. ITP:D-fructose 6-phosphotransferase (rxn00635_c0), EC 2.7.1.1, 2.7.1.2
   ITP + D-Fructose => H+ + IDP + D-fructose-6-phosphate  (cytosol)
   Genes: AP028031_1_239

3. D-Ribose 1,5-phosphomutase (rxn00778_c0), EC 5.4.2.7
   Ribose 1-phosphate <=> ribose-5-phosphate  (cytosol)
   Genes: AP028031_1_194 or AP028031_1_922

4. dATP:D-fructose 6-phosphotransferase (rxn00842_c0), EC 2.7.1.1, 2.7.1.2
   D-Fructose + dATP => H+ + D-fructose-6-phosphate + dADP  (cytosol)
   Genes: AP028031_1_239

5. ATP:D-mannose 6-phosphotransferase (rxn00975_c0), EC 2.7.1.1, 2.7.1.2
   ATP + D-Mannose => H+ + ADP + D-mannose-6-phosphate  (cytosol)
   Genes: AP028031_1_239

6. ITP:D-mannose 6-phosphotransferase (rxn00976_c0), EC 2.7.1.1, 2.7.1.2
   ITP + D-Mannose => H+ + IDP + D-mannose-6-phosphate  (cytosol)
   Genes: AP028031_1_239

7. dATP:D-mannose 6-phosphotransferase (rxn00978_c0), EC 2.7.1.1, 2.7.1.2
   dATP + D-Mannose => H+ + D-mannose-6-phosphate + dADP  (cytosol)
   Genes: AP028031_1_239

8. ATP:beta-D-glucose 6-phosphotransferase (rxn01169_c0), EC 2.7.1.1, 2.7.1.2
   beta-D-Glucose + ATP => H+ + ADP + beta-D-Glucose 6-phosphate  (cytosol)
   Genes: AP028031_1_239

9. alpha-D-glucose 1,6-phosphomutase (rxn12204_c0), EC 5.4.2.2
   Glucose-1-phosphate <=> beta-D-Glucose 6-phosphate  (cytosol)
   Genes: AP028031_1_194

10. ATP:D-glucosamine 6-phosphotransferase (rxn01439_c0), EC 2.7.1.1, 2.7.1.2
   ATP + GLUM => H+ + ADP + D-Glucosamine phosphate  (cytosol)
   Genes: AP028031_1_239

11. ITP:D-glucosamine 6-phosphotransferase (rxn01442_c0), EC 2.7.1.1, 2.7.1.2
   ITP + GLUM => H+ + IDP + D-Glucosamine phosphate  (cytosol)
   Genes: AP028031_1_239

12. dATP:D-glucosamine 6-phosphotransferase (rxn01443_c0), EC 2.7.1.1, 2.7.1.2
   dATP + GLUM => H+ + D-Glucosamine phosphate + dADP  (cytosol)
   Genes: AP028031_1_239

13. ATP:D-hexose 6-phosphotransferase (rxn02042_c0), EC 2.7.1.1, 2.7.1.2
   ATP + D-Hexose => ADP + D-Hexose 6-phosphate  (cytosol)
   Genes: AP028031_1_239

14. ITP:D-hexose 6-phosphotransferase (rxn02043_c0), EC 2.7.1.1, 2.7.1.2
   ITP + D-Hexose => IDP + D-Hexose 6-phosphate  (cytosol)
   Genes: AP028031_1_239

15. dATP:D-hexose 6-phosphotransferase (rxn02044_c0), EC 2.7.1.1, 2.7.1.2
   dATP + D-Hexose => dADP + D-Hexose 6-phosphate  (cytosol)
   Genes: AP028031_1_239

16. ATP:D-hexose 6-phosphotransferase (rxn02057_c0), EC 2.7.1.1, 2.7.1.2
   ATP + Sorbitol => H+ + ADP + Sorbitol 6-phosphate  (cytosol)
   Genes: AP028031_1_239

17. ITP:D-hexose 6-phosphotransferase (rxn02059_c0), EC 2.7.1.1, 2.7.1.2
   ITP + Sorbitol => H+ + IDP + Sorbitol 6-phosphate  (cytosol)
   Genes: AP028031_1_239

18. dATP:D-hexose 6-phosphotransferase (rxn02060_c0), EC 2.7.1.1, 2.7.1.2
   Sorbitol + dATP => H+ + dADP + Sorbitol 6-phosphate  (cytosol)
   Genes: AP028031_1_239

19. alpha-D-Hexose 1-phosphate 1,6-phosphomutase (rxn02379_c0), EC 5.4.2.2
   alpha-D-Hexose 1-phosphate <=> alpha-D-Hexose 6-phosphate  (cytosol)
   Genes: AP028031_1_194

20. Dextrin 6-alpha-D-glucanohydrolase (rxn06094_c0), EC 3.2.1.33, 2.4.1.25
   H2O + Starch => D-Glucose + Amylose  (cytosol)
   Genes: AP028031_1_489

21. ATP:D-glucose 6-phosphotransferase (rxn00216_c0), EC 2.7.1.1, 2.7.1.2
   D-Glucose + ATP => H+ + ADP + D-glucose-6-phosphate  (cytosol)
   Genes: AP028031_1_239

22. alpha-D-Glucose 1-phosphate 1,6-phosphomutase (rxn00704_c0), EC 5.4.2.2
   Glucose-1-phosphate <=> D-glucose-6-phosphate  (cytosol)
   Genes: AP028031_1_194

23. ITP:D-glucose 6-phosphotransferase (rxn00518_c0), EC 2.7.1.1, 2.7.1.2
   D-Glucose + ITP => H+ + D-glucose-6-phosphate + IDP  (cytosol)
   Genes: AP028031_1_239

24. dATP:D-glucose 6-phosphotransferase (rxn00841_c0), EC 2.7.1.1, 2.7.1.2
   D-Glucose + dATP => H+ + D-glucose-6-phosphate + dADP  (cytosol)
   Genes: AP028031_1_239

25. Amylomaltase (maltotriose) (rxn08126_c0), EC 2.4.1.25
   Maltose + Amylotriose <=> D-Glucose + Maltotetraose  (cytosol)
   Genes: AP028031_1_489

26. Amylomaltase (maltotetraose) (rxn08127_c0), EC 2.4.1.25
   Maltose + Maltotetraose <=> D-Glucose + Maltopentaose  (cytosol)
   Genes: AP028031_1_489

27. Amylomaltase (maltopentaose) (rxn08128_c0), EC 2.4.1.25
   Maltose + Maltopentaose <=> D-Glucose + Maltohexaose  (cytosol)
   Genes: AP028031_1_489

28. Amylomaltase (maltohexaose) (rxn08129_c0), EC 2.4.1.25
   Maltose + Maltohexaose <=> D-Glucose + Maltoheptaose  (cytosol)
   Genes: AP028031_1_489

29. 1,4-alpha-D-Glucan:orthophosphate alpha-D-glucosyltransferase (rxn06096_c0), EC 2.4.1.1
   Phosphate + Starch => Glucose-1-phosphate + Amylose  (cytosol)
   Genes: AP028031_1_1869 or AP028031_1_1908

30. glycogen phosphorylase (rxn10363_c0), EC 2.4.1.1
   Phosphate + branching glycogen <=> Glucose-1-phosphate + glycogen(n-1)branch  (cytosol)
   Genes: AP028031_1_1869 or AP028031_1_1908

31. ITP:D-glucose 6-phosphotransferase (rxn15059_c0), EC 2.7.1.1, 2.7.1.2
   beta-D-Glucose + ITP => H+ + IDP + beta-D-Glucose 6-phosphate  (cytosol)
   Genes: AP028031_1_239

32. ATP:D-fructose 6-phosphotransferase (rxn15081_c0), EC 2.7.1.1, 2.7.1.2
   ATP + D-Fructose => H+ + ADP + 6-O-phosphonato-beta-D-fructofuranose  (cytosol)
   Genes: AP028031_1_239

33. ITP:D-fructose 6-phosphotransferase (rxn15084_c0), EC 2.7.1.1, 2.7.1.2
   ITP + D-Fructose => H+ + IDP + 6-O-phosphonato-beta-D-fructofuranose  (cytosol)
   Genes: AP028031_1_239

34. D-Ribose 1,5-phosphomutase (rxn15115_c0), EC 5.4.2.7
   Ribose 1-phosphate <=> alpha-D-Ribose 5-phosphate  (cytosol)
   Genes: AP028031_1_194 or AP028031_1_922

35. dATP:D-glucose 6-phosphotransferase (rxn15149_c0), EC 2.7.1.1, 2.7.1.2
   beta-D-Glucose + dATP => H+ + dADP + beta-D-Glucose 6-phosphate  (cytosol)
   Genes: AP028031_1_239

36. dATP:D-fructose 6-phosphotransferase (rxn15150_c0), EC 2.7.1.1, 2.7.1.2
   D-Fructose + dATP => H+ + dADP + 6-O-phosphonato-beta-D-fructofuranose  (cytosol)
   Genes: AP028031_1_239

37. ATP:D-mannose 6-phosphotransferase (rxn15173_c0), EC 2.7.1.1, 2.7.1.2
   ATP + ALPHA-D-MANNOSE => H+ + ADP + D-mannose-6-phosphate  (cytosol)
   Genes: AP028031_1_239

38. ATP:D-mannose 6-phosphotransferase (rxn15174_c0), EC 2.7.1.1, 2.7.1.2
   ATP + beta-D-Mannose => H+ + ADP + D-mannose-6-phosphate  (cytosol)
   Genes: AP028031_1_239

39. ITP:D-mannose 6-phosphotransferase (rxn15175_c0), EC 2.7.1.1, 2.7.1.2
   ITP + ALPHA-D-MANNOSE => H+ + IDP + D-mannose-6-phosphate  (cytosol)
   Genes: AP028031_1_239

40. ITP:D-mannose 6-phosphotransferase (rxn15176_c0), EC 2.7.1.1, 2.7.1.2
   ITP + beta-D-Mannose => H+ + IDP + D-mannose-6-phosphate  (cytosol)
   Genes: AP028031_1_239

41. dATP:D-mannose 6-phosphotransferase (rxn15180_c0), EC 2.7.1.1, 2.7.1.2
   dATP + ALPHA-D-MANNOSE => H+ + D-mannose-6-phosphate + dADP  (cytosol)
   Genes: AP028031_1_239

42. dATP:D-mannose 6-phosphotransferase (rxn15181_c0), EC 2.7.1.1, 2.7.1.2
   dATP + beta-D-Mannose => H+ + D-mannose-6-phosphate + dADP  (cytosol)
   Genes: AP028031_1_239

43. ATP:D-glucosamine 6-phosphotransferase (rxn15284_c0), EC 2.7.1.1, 2.7.1.2
   ATP + beta-D-Glucosamine => H+ + ADP + D-Glucosamine phosphate  (cytosol)
   Genes: AP028031_1_239

44. ITP:D-glucosamine 6-phosphotransferase (rxn15287_c0), EC 2.7.1.1, 2.7.1.2
   ITP + beta-D-Glucosamine => H+ + IDP + D-Glucosamine phosphate  (cytosol)
   Genes: AP028031_1_239

45. dATP:D-glucosamine 6-phosphotransferase (rxn15288_c0), EC 2.7.1.1, 2.7.1.2
   dATP + beta-D-Glucosamine => H+ + D-Glucosamine phosphate + dADP  (cytosol)
   Genes: AP028031_1_239

46. ATP:D-fructose 6-phosphotransferase (rxn15435_c0), EC 2.7.1.1, 2.7.1.2
   ATP + FRUCTOSE => H+ + ADP + 6-O-phosphonato-beta-D-fructofuranose  (cytosol)
   Genes: AP028031_1_239

47. R06158 (rxn15590_c0), EC 3.2.1.33, 2.4.1.25
   H2O + Dextrin => Amylose + ALPHA-D-GLUCOSE  (cytosol)
   Genes: AP028031_1_489

48. ITP:D-glucose 6-phosphotransferase (rxn15058_c0), EC 2.7.1.1, 2.7.1.2
   ITP + ALPHA-D-GLUCOSE => H+ + IDP + 6-O-phosphonato-alpha-D-glucopyranose  (cytosol)
   Genes: AP028031_1_239

49. dATP:D-glucose 6-phosphotransferase (rxn15148_c0), EC 2.7.1.1, 2.7.1.2
   dATP + ALPHA-D-GLUCOSE => H+ + dADP + 6-O-phosphonato-alpha-D-glucopyranose  (cytosol)
   Genes: AP028031_1_239

50. ATP:alpha-D-glucose 6-phosphotransferase (rxn15249_c0), EC 2.7.1.1, 2.7.1.2
   ATP + ALPHA-D-GLUCOSE => H+ + ADP + 6-O-phosphonato-alpha-D-glucopyranose  (cytosol)
   Genes: AP028031_1_239

51. R06185 (rxn15594_c0), EC 2.4.1.1
   Phosphate + Dextrin => Glucose-1-phosphate + Amylose  (cytosol)
   Genes: AP028031_1_1869 or AP028031_1_1908

52. gamma-amylase (exo, acting on n=27 starch) (rxn90038_c0), EC 3.2.1.3
   26 H2O + starch (n=27, 3xalpha1-6, 23xalpha1-4)-e0 => 27 D-Glucose  (extracellular space)

53. gamma-amylase (exo, acting on maltotridecaose) (rxn90039_c0), EC 3.2.1.3
   12 H2O + Maltotridecaose-e0 => 13 D-Glucose  (extracellular space)

54. gamma-amylase (exo, acting on Maltoundecaose) (rxn90040_c0), EC 3.2.1.3
   10 H2O + Maltoundecaose-e0 => 11 D-Glucose  (extracellular space)

55. gamma-amylase (exo, acting on Maltooctaose) (rxn90041_c0), EC 3.2.1.3
   7 H2O + Maltooctaose-e0 => 8 D-Glucose  (extracellular space)

56. gamma-amylase (exo, acting on Maltohexaose) (rxn90042_c0), EC 3.2.1.3
   5 H2O + Maltohexaose-e0 => 6 D-Glucose  (extracellular space)

57. gamma-amylase (exo, acting on n=19 starch) (rxn90045_c0), EC 3.2.1.3
   18 H2O + starch (n=19, 3xalpha1-6, 15xalpha1-4)-e0 => 19 D-Glucose  (extracellular space)